Sulfur cycle - Phragmites australis (common reed)
KEGG pathway paua01320
Organism: Phragmites australis (common reed) (Eukaryotes > Plants > Monocots > Grass family)
The steps and any description are KEGG's general ones. This genome's genes are matched to them by orthology.
Class: Pathway map

[Assimilatory sulfate reduction, plants, sulfate => H2S (module M00987, complete in this genome)]
Step 1: Sulfate => Adenylyl sulfate. ATP + Sulfate <=> Diphosphate + Adenylyl sulfate (R00529, EC 2.7.7.4). Catalysed by 3'-phosphoadenosine 5'-phosphosulfate synthase: 133889302, 133913284, 133915473, 133923831.
Step 2: Adenylyl sulfate => Sulfite. AMP + Sulfite + Glutathione disulfide <=> Adenylyl sulfate + 2 Glutathione (R05717, EC 1.8.4.9). Catalysed by adenylyl-sulfate reductase (glutathione): 133890698, 133892505.
Step 3: Sulfite => Hydrogen sulfide. Hydrogen sulfide + 6 Oxidized ferredoxin + 3 H2O <=> Sulfite + 6 Reduced ferredoxin + 6 H+ (R00859, EC 1.8.7.1). Catalysed by sulfite reductase (ferredoxin): 133884609, 133929174.

[Further reactions]
Adenylyl sulfate => 3'-Phosphoadenylyl sulfate. ATP + Adenylyl sulfate <=> ADP + 3'-Phosphoadenylyl sulfate (R00509, EC 2.7.1.25). Catalysed by adenylylsulfate kinase: 133887477, 133890641, 133892598, 133899935, 133911846, 133916693; 3'-phosphoadenosine 5'-phosphosulfate synthase: 133889302, 133913284, 133915473, 133923831.
Hydrogen sulfide => L-Cysteine. O-Acetyl-L-serine + Hydrogen sulfide <=> L-Cysteine + Acetate (R00897, EC 2.5.1.47). Catalysed by cysteine synthase: 133905210, 133905876, 133908832, 133916641, 133922392, 133924209, 133926243, 133926905, 133930858; L-3-cyanoalanine synthase/ cysteine synthase: 133923895.

[Modules complete in this genome]
Cysteine biosynthesis, serine => cysteine (M00021)
Assimilatory sulfate reduction, plants, sulfate => H2S (M00987)
